A KEGG organism pathway
Organism: Acidianus brierleyi (Prokaryotes > Archaea > Thermoproteota > Acidianus)
Projected from a reference pathway through KEGG orthologs, so not all of it need apply to this organism.
Only part of this genome's gene assignments is listed here.

Reaction sequence 1
(1) Acetyl-CoA => Malonyl-CoA. ATP + Acetyl-CoA + HCO3- <=> ADP + Orthophosphate + Malonyl-CoA (R00742, EC 6.4.1.2). Catalysed by acetyl-CoA/propionyl-CoA carboxylase: DFR85_05890; acetyl-CoA/propionyl-CoA carboxylase: DFR85_05880; biotin carboxyl carrier protein: DFR85_05885.
(2) Malonyl-CoA => 3-Oxopropanoate. 3-Oxopropanoate + CoA + NADP+ <=> Malonyl-CoA + NADPH + H+ (R00740, EC 1.2.1.75). Catalysed by malonyl-CoA/succinyl-CoA reductase (NADPH): asd (DFR85_01565).
(3) 3-Oxopropanoate => 3-Hydroxypropanoate. 3-Hydroxypropanoate + NADP+ <=> 3-Oxopropanoate + NADPH + H+ (R09289, EC 1.1.1.298). Catalysed by 3-hydroxypropionate dehydrogenase (NADP+): DFR85_09210.
(4) 3-Hydroxypropanoate => 3-Hydroxypropionyl-CoA. 3-Hydroxypropionyl-CoA + Diphosphate + AMP <=> 3-Hydroxypropanoate + CoA + ATP (R09286, EC 6.2.1.36). Catalysed by 3-hydroxypropionyl-coenzyme A synthetase: acs (DFR85_11750).
(5) 3-Hydroxypropionyl-CoA => Propenoyl-CoA. 3-Hydroxypropionyl-CoA <=> Propenoyl-CoA + H2O (R03045, EC 4.2.1.116). Catalysed by 3-hydroxypropionyl-coenzyme A dehydratase: DFR85_09170.
(6) Propenoyl-CoA => Propanoyl-CoA. Propanoyl-CoA + NADP+ <=> Propenoyl-CoA + NADPH + H+ (R00919, EC 1.3.1.84). Catalysed by acryloyl-coenzyme A reductase: DFR85_01205.
(7) Propanoyl-CoA => (S)-Methylmalonyl-CoA. ATP + Propanoyl-CoA + HCO3- <=> ADP + Orthophosphate + (S)-Methylmalonyl-CoA (R01859, EC 6.4.1.3). Catalysed by acetyl-CoA/propionyl-CoA carboxylase: DFR85_05890; acetyl-CoA/propionyl-CoA carboxylase: DFR85_05880; biotin carboxyl carrier protein: DFR85_05885.
(8) (S)-Methylmalonyl-CoA => (R)-Methylmalonyl-CoA. (R)-Methylmalonyl-CoA <=> (S)-Methylmalonyl-CoA (R02765, EC 5.1.99.1). Catalysed by methylmalonyl-CoA/ethylmalonyl-CoA epimerase: mce (DFR85_00820).
(9) (R)-Methylmalonyl-CoA <=> Succinyl-CoA (R00833, EC 5.4.99.2). Catalysed by methylmalonyl-CoA mutase, N-terminal domain: DFR85_00815; methylmalonyl-CoA mutase, C-terminal domain: DFR85_08400.
(10) Succinyl-CoA => Succinate semialdehyde. Succinyl-CoA + NADPH + H+ <=> Succinate semialdehyde + NADP+ + CoA (R09280, EC 1.2.1.76). Catalysed by malonyl-CoA/succinyl-CoA reductase (NADPH): asd; succinyl-CoA reductase: DFR85_12665, DFR85_14580.
(11) Succinate semialdehyde <=> 4-Hydroxybutanoic acid. 4-Hydroxybutanoic acid + NADP+ <=> Succinate semialdehyde + H+ + NADPH (R09281, EC 1.1.1.-). Catalysed by succinate semialdehyde reductase (NADPH): DFR85_01155.
(12) 4-Hydroxybutanoic acid => 4-Hydroxybutyryl-CoA. 4-Hydroxybutanoic acid + ATP + CoA <=> 4-Hydroxybutyryl-CoA + AMP + Diphosphate (R09279, EC 6.2.1.40). Catalysed by 4-hydroxybutyrate---CoA ligase (AMP-forming): DFR85_15495; 4-hydroxybutyrate---CoA ligase (AMP-forming): DFR85_01145; 4-hydroxybutyrate---CoA ligase (AMP-forming): DFR85_14760.
(13) 4-Hydroxybutyryl-CoA <=> Crotonoyl-CoA. 4-Hydroxybutyryl-CoA <=> Crotonoyl-CoA + H2O (R10782, EC 4.2.1.120). Catalysed by 4-hydroxybutyryl-CoA dehydratase / vinylacetyl-CoA-Delta-isomerase: DFR85_01140, DFR85_12315.
(14) Crotonoyl-CoA <=> (S)-3-Hydroxybutanoyl-CoA. (S)-3-Hydroxybutanoyl-CoA <=> Crotonoyl-CoA + H2O (R03026, EC 4.2.1.17). Catalysed by enoyl-CoA hydratase / 3-hydroxyacyl-CoA dehydrogenase: DFR85_01150, DFR85_14610.
(15) (S)-3-Hydroxybutanoyl-CoA <=> Acetoacetyl-CoA. (S)-3-Hydroxybutanoyl-CoA + NAD+ <=> Acetoacetyl-CoA + NADH + H+ (R01975, EC 1.1.1.35). Catalysed by enoyl-CoA hydratase / 3-hydroxyacyl-CoA dehydrogenase: DFR85_01150, DFR85_14610.
(16) Acetoacetyl-CoA <=> Acetyl-CoA. 2 Acetyl-CoA <=> CoA + Acetoacetyl-CoA (R00238, EC 2.3.1.9). Catalysed by acetyl-CoA C-acetyltransferase: DFR85_00610, DFR85_10215, DFR85_13830, DFR85_13835, DFR85_14625, DFR85_15335, DFR85_15390.

Reaction sequence 2 (genes listed for only part of it)
(1) Acetyl-CoA + Oxaloacetate <=> Citrate. Citrate + CoA <=> Acetyl-CoA + H2O + Oxaloacetate (R00351, EC 2.3.3.1, 2.3.3.5). Catalysed by citrate synthase: DFR85_05845, DFR85_15820.
(2) Citrate => Isocitrate. Citrate <=> cis-Aconitate + H2O (R01325, EC 4.2.1.3). Catalysed by aconitate hydratase: acnA (DFR85_11915). Then: Isocitrate <=> cis-Aconitate + H2O (R01900, EC 4.2.1.3). Catalysed by aconitate hydratase: acnA. Alternatively: Citrate <=> Isocitrate (R01324, EC 4.2.1.3). Catalysed by aconitate hydratase: acnA.
(3) Isocitrate => 2-Oxoglutarate. Isocitrate + NADP+ <=> Oxalosuccinate + NADPH + H+ (R01899, EC 1.1.1.42). Catalysed by isocitrate dehydrogenase: DFR85_01585. Then: Oxalosuccinate <=> 2-Oxoglutarate + CO2 (R00268, EC 1.1.1.42). Catalysed by isocitrate dehydrogenase: DFR85_01585. Alternatively: Isocitrate + NADP+ <=> 2-Oxoglutarate + CO2 + NADPH + H+ (R00267, EC 1.1.1.42). Catalysed by isocitrate dehydrogenase: DFR85_01585.
(4) 2-Oxoglutarate + Enzyme N6-(lipoyl)lysine => [Dihydrolipoyllysine-residue succinyltransferase] S-succinyldihydrolipoyllysine. Reaction R00621 then R03316 or R01700.
(5) [Dihydrolipoyllysine-residue succinyltransferase] S-succinyldihydrolipoyllysine => Succinyl-CoA + Enzyme N6-(dihydrolipoyl)lysine. Reaction R02570.
(6) Enzyme N6-(dihydrolipoyl)lysine => Enzyme N6-(lipoyl)lysine. Enzyme N6-(dihydrolipoyl)lysine + NAD+ <=> Enzyme N6-(lipoyl)lysine + NADH + H+ (R07618, EC 1.8.1.4). Catalysed by dihydrolipoyl dehydrogenase: DFR85_02120, DFR85_09125, lpdA (DFR85_09320), DFR85_11405.
* Alternative to steps 4-5: 2-Oxoglutarate <=> Succinyl-CoA. 2 Reduced ferredoxin + Succinyl-CoA + CO2 + 2 H+ <=> 2 Oxidized ferredoxin + 2-Oxoglutarate + CoA (R01197, EC 1.2.7.11, 1.2.7.3). Catalysed by 2-oxoglutarate/2-oxoacid ferredoxin oxidoreductase subunit alpha: DFR85_02180, DFR85_12545; 2-oxoglutarate/2-oxoacid ferredoxin oxidoreductase subunit beta: DFR85_02175, DFR85_12540.
(7) Succinyl-CoA <=> Succinate. ATP + Succinate + CoA <=> ADP + Orthophosphate + Succinyl-CoA (R00405, EC 6.2.1.5). Catalysed by succinyl-CoA synthetase alpha subunit: sucD (DFR85_11305); succinyl-CoA synthetase beta subunit: DFR85_11300.
(8) Succinate <=> Fumarate. Quinone + Succinate <=> Hydroquinone + Fumarate (R02164, EC 1.3.5.1). Catalysed by succinate dehydrogenase flavoprotein subunit: DFR85_06080; succinate dehydrogenase iron-sulfur subunit: sdhB (DFR85_03550), DFR85_06085; succinate dehydrogenase cytochrome b subunit: DFR85_03555, DFR85_06090; succinate dehydrogenase subunit D: DFR85_06095.
(9) Fumarate <=> (S)-Malate. (S)-Malate <=> Fumarate + H2O (R01082, EC 4.2.1.2). Catalysed by fumarate hydratase, class II: DFR85_11775.
(10) (S)-Malate <=> Oxaloacetate. (S)-Malate + NAD+ <=> Oxaloacetate + NADH + H+ (R00342, EC 1.1.1.37). Catalysed by malate dehydrogenase: DFR85_15840.

Reaction sequence 3 (genes listed for only part of it)
(1) Glycerone phosphate <=> D-Glyceraldehyde 3-phosphate. D-Glyceraldehyde 3-phosphate <=> Glycerone phosphate (R01015, EC 5.3.1.1). Catalysed by triosephosphate isomerase (TIM): tpiA (DFR85_11710).
(2) D-Glyceraldehyde 3-phosphate <=> 3-Phospho-D-glyceroyl phosphate. Reaction R01061 or R01063.
(3) 3-Phospho-D-glyceroyl phosphate <=> 3-Phospho-D-glycerate. ATP + 3-Phospho-D-glycerate <=> ADP + 3-Phospho-D-glyceroyl phosphate (R01512, EC 2.7.2.3). Catalysed by phosphoglycerate kinase: pgk (DFR85_10245).
(4) 3-Phospho-D-glycerate <=> 2-Phospho-D-glycerate. 2-Phospho-D-glycerate <=> 3-Phospho-D-glycerate (R01518, EC 5.4.2.11, 5.4.2.12). Catalysed by 2,3-bisphosphoglycerate-dependent phosphoglycerate mutase: DFR85_01320; 2,3-bisphosphoglycerate-independent phosphoglycerate mutase: DFR85_07960.
(5) 2-Phospho-D-glycerate <=> Phosphoenolpyruvate. 2-Phospho-D-glycerate <=> Phosphoenolpyruvate + H2O (R00658, EC 4.2.1.11). Catalysed by enolase 1/2/3: DFR85_10465.
(6) Phosphoenolpyruvate => Pyruvate. ATP + Pyruvate <=> ADP + Phosphoenolpyruvate (R00200, EC 2.7.1.40). Catalysed by pyruvate kinase: pyk (DFR85_01085), pyk (DFR85_14250).

Reaction sequence 4 (genes listed for only part of it)
(1) Oxaloacetate + Propanoyl-CoA <=> 2-Methylcitrate. 2-Methylcitrate + CoA <=> Propanoyl-CoA + Oxaloacetate + H2O (R00931, EC 2.3.3.5). Catalysed by 2-methylcitrate synthase: DFR85_05845.
(2) 2-Methylcitrate => 2-Methyl-trans-aconitate. Reaction R11263.
(3) 2-Methyl-trans-aconitate => (Z)-But-2-ene-1,2,3-tricarboxylate. Reaction R11264.
* Alternative to steps 2-3: 2-Methylcitrate => (Z)-But-2-ene-1,2,3-tricarboxylate. 2-Methylcitrate <=> (Z)-But-2-ene-1,2,3-tricarboxylate + H2O (R04424, EC 4.2.1.79). Catalysed by 2-methylcitrate dehydratase: DFR85_15835.
(4) (Z)-But-2-ene-1,2,3-tricarboxylate <=> (2S,3R)-3-Hydroxybutane-1,2,3-tricarboxylate. (2S,3R)-3-Hydroxybutane-1,2,3-tricarboxylate <=> (Z)-But-2-ene-1,2,3-tricarboxylate + H2O (R04425, EC 4.2.1.99). Catalysed by aconitate hydratase A / 2-methylisocitrate dehydratase: acnA.
(5) (2S,3R)-3-Hydroxybutane-1,2,3-tricarboxylate <=> Succinate. (2S,3R)-3-Hydroxybutane-1,2,3-tricarboxylate <=> Pyruvate + Succinate (R00409, EC 4.1.3.30). Catalysed by methylisocitrate lyase: prpB (DFR85_15830).
(6) Succinate <=> Fumarate. Reaction R02164 (DFR85_06080, sdhB, DFR85_06085, DFR85_03555, DFR85_06090, DFR85_06095), as in step 8 of reaction sequence 2.
(7) Fumarate <=> (S)-Malate. Reaction R01082 (DFR85_11775), as in step 9 of reaction sequence 2.
(8) (S)-Malate <=> Oxaloacetate. Reaction R00342 (DFR85_15840), as in step 10 of reaction sequence 2.

Reaction sequence 5
(1) Glycine + Lipoylprotein <=> [Protein]-S8-aminomethyldihydrolipoyllysine + CO2 (R03425, EC 1.4.4.2). Catalysed by glycine cleavage system P protein (glycine dehydrogenase) subunit 1: DFR85_10440; glycine cleavage system P protein (glycine dehydrogenase) subunit 2: DFR85_10445.
(2) [Protein]-S8-aminomethyldihydrolipoyllysine + Tetrahydrofolate <=> Dihydrolipoylprotein + 5,10-Methylenetetrahydrofolate + Ammonia (R04125, EC 2.1.2.10). Catalysed by glycine cleavage system T protein (aminomethyltransferase): gcvT (DFR85_10435).
(3) Dihydrolipoylprotein => Lipoylprotein. Dihydrolipoylprotein + NAD+ <=> Lipoylprotein + NADH + H+ (R03815, EC 1.8.1.4). Catalysed by dihydrolipoyl dehydrogenase: DFR85_02120, DFR85_09125, lpdA, DFR85_11405.
(4) From the substrate of step 2: Glycine + Tetrahydrofolate => Ammonia + 5,10-Methylenetetrahydrofolate. Glycine + Tetrahydrofolate + NAD+ <=> 5,10-Methylenetetrahydrofolate + Ammonia + CO2 + NADH + H+ (R01221, EC 1.4.1.27). Catalysed by glycine cleavage system P protein (glycine dehydrogenase) subunit 1: DFR85_10440; glycine cleavage system P protein (glycine dehydrogenase) subunit 2: DFR85_10445; dihydrolipoyl dehydrogenase: DFR85_02120, DFR85_09125, lpdA, DFR85_11405; glycine cleavage system T protein (aminomethyltransferase): gcvT; glycine cleavage system H protein: gcvH (DFR85_10430), gcvH (DFR85_11815), DFR85_12780.

Reaction sequence 6
(1) D-Fructose 6-phosphate <=> D-arabino-Hex-3-ulose 6-phosphate. D-arabino-Hex-3-ulose 6-phosphate <=> D-Fructose 6-phosphate (R05339, EC 5.3.1.27). Catalysed by 6-phospho-3-hexuloisomerase: hxlB (DFR85_06600).
(2) D-arabino-Hex-3-ulose 6-phosphate <=> D-Ribulose 5-phosphate. D-Ribulose 5-phosphate + Formaldehyde <=> D-arabino-Hex-3-ulose 6-phosphate (R05338, EC 4.1.2.43). Catalysed by 3-hexulose-6-phosphate synthase: DFR85_06830.
(3) D-Ribulose 5-phosphate <=> D-Ribose 5-phosphate. D-Ribose 5-phosphate <=> D-Ribulose 5-phosphate (R01056, EC 5.3.1.6). Catalysed by ribose 5-phosphate isomerase A: rpiA (DFR85_07520).

Reaction sequence 7
(1) Acetyl-CoA <=> Pyruvate. 2 Reduced ferredoxin + Acetyl-CoA + CO2 + 2 H+ <=> 2 Oxidized ferredoxin + Pyruvate + CoA (R01196, EC 1.2.7.1, 1.2.7.11). Catalysed by pyruvate ferredoxin oxidoreductase alpha subunit: DFR85_02440, DFR85_13880; pyruvate ferredoxin oxidoreductase beta subunit: DFR85_02435, DFR85_13885; pyruvate ferredoxin oxidoreductase delta subunit: DFR85_02445, DFR85_13875; pyruvate ferredoxin oxidoreductase gamma subunit: DFR85_02450, DFR85_13870; 2-oxoglutarate/2-oxoacid ferredoxin oxidoreductase subunit alpha: DFR85_02180, DFR85_12545; 2-oxoglutarate/2-oxoacid ferredoxin oxidoreductase subunit beta: DFR85_02175, DFR85_12540.
(2) Pyruvate => Phosphoenolpyruvate. ATP + Pyruvate + H2O <=> AMP + Phosphoenolpyruvate + Orthophosphate (R00199, EC 2.7.9.2). Catalysed by pyruvate, water dikinase: ppsA (DFR85_10605), DFR85_12260.
(3) Phosphoenolpyruvate => Oxaloacetate. Orthophosphate + Oxaloacetate <=> H2O + Phosphoenolpyruvate + CO2 (R00345, EC 4.1.1.31). Catalysed by phosphoenolpyruvate carboxylase: DFR85_01220.
(4) Oxaloacetate <=> (S)-Malate. Reaction R00342 (DFR85_15840), as in step 10 of reaction sequence 2.
(5) (S)-Malate <=> Fumarate. Reaction R01082 (DFR85_11775), as in step 9 of reaction sequence 2.
(6) Fumarate <=> Succinate. Reaction R02164 (DFR85_06080, sdhB, DFR85_06085, DFR85_03555, DFR85_06090, DFR85_06095), as in step 8 of reaction sequence 2.
(7) Succinate <=> Succinyl-CoA. Reaction R00405 (sucD, DFR85_11300), as in step 7 of reaction sequence 2.
(8) Succinyl-CoA => Succinate semialdehyde. Reaction R09280 (asd, DFR85_12665, DFR85_14580), as in step 10 of reaction sequence 1.
(9) Succinate semialdehyde <=> 4-Hydroxybutanoic acid. Reaction R09281 (DFR85_01155), as in step 11 of reaction sequence 1.
(10) 4-Hydroxybutanoic acid => 4-Hydroxybutyryl-CoA. Reaction R09279 (DFR85_15495, DFR85_01145, DFR85_14760), as in step 12 of reaction sequence 1.
(11) 4-Hydroxybutyryl-CoA <=> Crotonoyl-CoA. Reaction R10782 (DFR85_01140, DFR85_12315), as in step 13 of reaction sequence 1.
(12) Crotonoyl-CoA <=> (S)-3-Hydroxybutanoyl-CoA. Reaction R03026 (DFR85_01150, DFR85_14610), as in step 14 of reaction sequence 1.
(13) (S)-3-Hydroxybutanoyl-CoA <=> Acetoacetyl-CoA. Reaction R01975 (DFR85_01150, DFR85_14610), as in step 15 of reaction sequence 1.
(14) Acetoacetyl-CoA <=> Acetyl-CoA. Reaction R00238 (DFR85_00610, DFR85_10215, DFR85_13830, DFR85_13835, DFR85_14625, DFR85_15335, DFR85_15390), as in step 16 of reaction sequence 1.

Reaction sequence 8 (genes listed for only part of it)
(1) Glycine => L-Serine. 5,10-Methylenetetrahydrofolate + Glycine + H2O <=> Tetrahydrofolate + L-Serine (R00945, EC 2.1.2.1). Catalysed by glycine hydroxymethyltransferase: DFR85_10230.
(2) L-Serine => Hydroxypyruvate. Reaction R00588.
(3) Hydroxypyruvate => D-Glycerate. Reaction R01388.
(4) D-Glycerate => 2-Phospho-D-glycerate. D-Glycerate + ATP <=> 2-Phospho-D-glycerate + ADP (R08572, EC 2.7.1.165). Catalysed by glycerate 2-kinase: DFR85_09105.
(5) 2-Phospho-D-glycerate <=> Phosphoenolpyruvate. Reaction R00658 (DFR85_10465), as in step 5 of reaction sequence 3.
(6) Phosphoenolpyruvate => Oxaloacetate. Reaction R00345 (DFR85_01220), as in step 3 of reaction sequence 7.
(7) Oxaloacetate <=> (S)-Malate. Reaction R00342 (DFR85_15840), as in step 10 of reaction sequence 2.
(8) (S)-Malate => L-Malyl-CoA. Reaction R01256.
(9) L-Malyl-CoA <=> Glyoxylate. Reaction R00473.
(10) Glyoxylate => Glycine. Reaction R00588.

Further reactions
* (2S)-Ethylmalonyl-CoA <=> (2R)-Ethylmalonyl-CoA (R09979, EC 5.1.99.1). Catalysed by methylmalonyl-CoA/ethylmalonyl-CoA epimerase: mce.
* D-Glyceraldehyde 3-phosphate + Glycerone phosphate <=> D-Fructose 1,6-bisphosphate. D-Fructose 1,6-bisphosphate <=> Glycerone phosphate + D-Glyceraldehyde 3-phosphate (R01068, EC 4.1.2.13). Catalysed by fructose 1,6-bisphosphate aldolase/phosphatase: DFR85_07450; fructose-bisphosphate aldolase, class I: DFR85_06465.
* D-Fructose 1,6-bisphosphate => D-Fructose 6-phosphate. D-Fructose 1,6-bisphosphate + H2O <=> D-Fructose 6-phosphate + Orthophosphate (R00762, EC 3.1.3.11). Catalysed by fructose 1,6-bisphosphate aldolase/phosphatase: DFR85_07450.
* D-Erythrose 4-phosphate + Glycerone phosphate => Sedoheptulose 1,7-bisphosphate. Sedoheptulose 1,7-bisphosphate <=> Glycerone phosphate + D-Erythrose 4-phosphate (R01829, EC 4.1.2.13). Catalysed by fructose-bisphosphate aldolase, class I: DFR85_06465.
* (S)-Malate <=> Pyruvate. (S)-Malate + NAD+ <=> Pyruvate + CO2 + NADH + H+ (R00214, EC 1.1.1.38). Catalysed by malate dehydrogenase (oxaloacetate-decarboxylating): DFR85_07730, DFR85_15310.
* Coenzyme M 7-mercaptoheptanoylthreonine-phosphate heterodisulfide => Coenzyme B + Coenzyme M. Coenzyme B + Coenzyme M + 2 Oxidized ferredoxin <=> Coenzyme M 7-mercaptoheptanoylthreonine-phosphate heterodisulfide + 2 Reduced ferredoxin + 2 H+ (R11931, EC 1.8.7.3). Catalysed by heterodisulfide reductase subunit A2: DFR85_11435; heterodisulfide reductase subunit B2: DFR85_11430, DFR85_11450; heterodisulfide reductase subunit C2: DFR85_11425, DFR85_11445.
* Coenzyme M 7-mercaptoheptanoylthreonine-phosphate heterodisulfide => Coenzyme B + Coenzyme M. Coenzyme B + Coenzyme M + 2 Coenzyme F420 + 2 Reduced ferredoxin + 2 H+ <=> Coenzyme M 7-mercaptoheptanoylthreonine-phosphate heterodisulfide + 2 Reduced coenzyme F420 + 2 Oxidized ferredoxin (R11928, EC 1.8.98.4). Catalysed by heterodisulfide reductase subunit A2: DFR85_11435; heterodisulfide reductase subunit B2: DFR85_11430, DFR85_11450; heterodisulfide reductase subunit C2: DFR85_11425, DFR85_11445.
* Coenzyme M 7-mercaptoheptanoylthreonine-phosphate heterodisulfide => Coenzyme B + Coenzyme M. Coenzyme B + Coenzyme M + 2 Reduced ferredoxin + 2 H+ <=> Coenzyme M 7-mercaptoheptanoylthreonine-phosphate heterodisulfide + 2 Oxidized ferredoxin + 2 Hydrogen (R11943, EC 1.8.98.5). Catalysed by heterodisulfide reductase subunit A2: DFR85_11435; heterodisulfide reductase subunit B2: DFR85_11430, DFR85_11450; heterodisulfide reductase subunit C2: DFR85_11425, DFR85_11445.
* Coenzyme M 7-mercaptoheptanoylthreonine-phosphate heterodisulfide => Coenzyme B + Coenzyme M. Coenzyme B + Coenzyme M + 2 Reduced ferredoxin + 2 CO2 + 2 H+ <=> Coenzyme M 7-mercaptoheptanoylthreonine-phosphate heterodisulfide + 2 Oxidized ferredoxin + 2 Formate (R11944, EC 1.8.98.6). Catalysed by heterodisulfide reductase subunit A2: DFR85_11435; heterodisulfide reductase subunit B2: DFR85_11430, DFR85_11450; heterodisulfide reductase subunit C2: DFR85_11425, DFR85_11445.
* Acetate => Acetyl-CoA. ATP + Acetate + CoA <=> AMP + Diphosphate + Acetyl-CoA (R00235, EC 6.2.1.1). Catalysed by acetyl-CoA synthetase: acs (DFR85_06225), DFR85_12015, DFR85_13850, DFR85_14670, acs (DFR85_14940), DFR85_14975, DFR85_15465, DFR85_15645.
* 3-Oxopropanoate => Acetyl-CoA. 3-Oxopropanoate + CoA + NAD+ <=> Acetyl-CoA + CO2 + NADH + H+ (R00705, EC 1.2.1.18, 1.2.1.27). Catalysed by malonate-semialdehyde dehydrogenase (acetylating) / methylmalonate-semialdehyde dehydrogenase: mmsA (DFR85_14400).
* 3-Oxopropanoate => Acetyl-CoA. 3-Oxopropanoate + CoA + NADP+ <=> Acetyl-CoA + CO2 + NADPH + H+ (R00706, EC 1.2.1.18). Catalysed by malonate-semialdehyde dehydrogenase (acetylating) / methylmalonate-semialdehyde dehydrogenase: mmsA.
* 2-Dehydro-3-deoxy-D-gluconate => 2-Dehydro-3-deoxy-6-phospho-D-gluconate. ATP + 2-Dehydro-3-deoxy-D-gluconate <=> ADP + 2-Dehydro-3-deoxy-6-phospho-D-gluconate (R01541, EC 2.7.1.178). Catalysed by 2-dehydro-3-deoxyglucono/galactono-kinase: DFR85_14745.
* 3-Phospho-D-glycerate => 3-Phosphonooxypyruvate. 3-Phospho-D-glycerate + NAD+ <=> 3-Phosphonooxypyruvate + NADH + H+ (R01513, EC 1.1.1.95). Catalysed by D-3-phosphoglycerate dehydrogenase / 2-oxoglutarate reductase: DFR85_10505.
* D-Ribose 5-phosphate <=> 5-Phospho-alpha-D-ribose 1-diphosphate. ATP + D-Ribose 5-phosphate <=> AMP + 5-Phospho-alpha-D-ribose 1-diphosphate (R01049, EC 2.7.6.1). Catalysed by ribose-phosphate pyrophosphokinase: prs (DFR85_11190).
* (S)-Malate <=> Acetyl-CoA + Glyoxylate. (S)-Malate + CoA <=> Acetyl-CoA + H2O + Glyoxylate (R00472, EC 2.3.3.9). Catalysed by malate synthase: DFR85_14910.
* D-Glyceraldehyde => D-Glycerate. D-Glyceraldehyde + H2O + Acceptor <=> D-Glycerate + Reduced acceptor (R10324, EC 1.2.99.8). Catalysed by glyceraldehyde dehydrogenase large subunit: DFR85_13990.
* Pyruvate => Acetyl-CoA. Pyruvate + CoA + NAD+ <=> Acetyl-CoA + CO2 + NADH + H+ (R00209, EC 1.2.1.104). Catalysed by dihydrolipoyl dehydrogenase: DFR85_02120, DFR85_09125, lpdA, DFR85_11405.
* 2-Oxoglutarate => Succinyl-CoA. 2-Oxoglutarate + CoA + NAD+ <=> Succinyl-CoA + CO2 + NADH + H+ (R08549, EC 1.2.1.105). Catalysed by dihydrolipoyl dehydrogenase: DFR85_02120, DFR85_09125, lpdA, DFR85_11405.
* Formate => CO2. Formate + NAD+ <=> H+ + CO2 + NADH (R00519, EC 1.17.1.9). Catalysed by formate dehydrogenase major subunit: DFR85_12955, DFR85_12970, DFR85_13965.
* D-Glucose + NADP+ <=> D-Glucono-1,5-lactone + NADPH + H+ (R07147, EC 1.1.1.359). Catalysed by aldose 1-dehydrogenase [NAD(P)+]: DFR85_11645.

Name of this pathway: Carbon metabolism - Acidianus brierleyi
KEGG pathway abri01200
Class: Pathway map

Carbon metabolism is the most basic aspect of life. This map presents an overall view of central carbon metabolism, where the number of carbons is shown for each compound denoted by a circle, excluding a cofactor (CoA, CoM, THF, or THMPT) that is replaced by an asterisk. The map contains carbon utilization pathways of glycolysis (map00010), pentose phosphate pathway (map00030), and citrate cycle (map00020), and six known carbon fixation pathways (map00710 and map00720) as well as some pathways of methane metabolism (map00680). The six carbon fixation pathways are: (1) reductive pentose phosphate cycle (Calvin cycle) in plants and cyanobacteria that perform oxygenic photosynthesis, (2) reductive citrate cycle in photosynthetic green sulfur bacteria and some chemolithoautotrophs, (3) 3-hydroxypropionate bi-cycle in photosynthetic green nonsulfur bacteria, two variants of 4-hydroxybutyrate pathways in Crenarchaeota called (4) hydroxypropionate-hydroxybutyrate cycle and (5) dicarboxylate-hydroxybutyrate cycle, and (6) reductive acetyl-CoA pathway in methanogenic bacteria.

Modules complete in this genome
* Citrate cycle, first carbon oxidation, oxaloacetate => 2-oxoglutarate (M00010)
* Citrate cycle, second carbon oxidation, 2-oxoglutarate => oxaloacetate (M00011)
* Glycolysis, core module involving three-carbon compounds (M00002)
* PRPP biosynthesis, ribose-5P => PRPP (M00005)
* Hydroxypropionate-hydroxybutylate cycle (M00375)
* Citrate cycle (TCA cycle, Krebs cycle) (M00009)
* Propanoyl-CoA metabolism, propanoyl-CoA => succinyl-CoA (M00741)
* Glycine cleavage system (M00621)
* Pentose phosphate pathway, archaea, fructose-6P => ribose-5P (M00580)
* CAM (Crassulacean acid metabolism), dark (M00168)
* Pyruvate oxidation, pyruvate => acetyl-CoA (M00307)
* Methylcitrate cycle (M00982)
